Phosphate and sulfur in an organism or community that the file does not name
Subsystem of SRR9274948.asm1 (Gibbons-Lab/2021_microbiome_course_data), a genome-scale metabolic model of an organism or community that the file does not name. It holds 3 reactions.
The model file names no subsystems; reactions are grouped by the subsystem or pathway that their identifiers have in BiGG, VMH, KEGG or MetaCyc, so a group may be only a fragment of its pathway.

reaction | equation | compartment | EC | gene rule | PMID
FDMO3_1: FMN dependent monooxygenase  hexanesulfonate | Flavin mononucleotide reduced C17H21N4O9P + Hexanesulfonate + O2 -> FMN C17H19N4O9P + H2O + H+ + Hexanal + Sulfite | cytosol | - | - | -
SULR_1: Sulfite reductase  NADPH2 | 3 H2O + Hydrogen sulfide + 3 NADP+ <-> 5 H+ + 3 NADPH + Sulfite | cytosol | 1.8.1.2 | - | -
FDMO4_1: FMN dependent monooxygenase  taurine | Flavin mononucleotide reduced C17H21N4O9P + O2 + Taurine -> Aminoacetaldehyde C2H5NO + FMN C17H19N4O9P + H2O + H+ + Sulfite | cytosol | - | - | -